Purine metabolism in Rhizobium leguminosarum bv. trifolii WSM1689
Subsystem of KBase model GCF_000517605.1, a genome-scale metabolic model of Rhizobium leguminosarum bv. trifolii WSM1689. It holds 64 reactions and 91 genes.
The model file names no subsystems; reactions are grouped by the subsystem or pathway that their identifiers have in BiGG, VMH, KEGG or MetaCyc, so a group may be only a fragment of its pathway.

1. guanosine-3',5'-bis(diphosphate) 3'-diphosphohydrolase (rxn00242_c0), EC 3.1.7.2
   H2O + Guanosine 3',5'-bis(diphosphate) -> PPi + GDP  (cytosol)
   Genes: RLEG3_RS05990 and RLEG3_RS25115

2. (S)-ureidoglycolate amidohydrolase (decarboxylating) (rxn00327_c0), EC 3.5.1.116, 3.5.3.19
   H2O + 2 H+ + Ureidoglycolate -> CO2 + 2 NH3 + Glyoxalate  (cytosol)
   Genes: RLEG3_RS15715

3. ATP:AMP phosphotransferase (rxn00097_c0), EC 2.7.4.3
   ATP + AMP + H+ <-> 2 ADP  (cytosol)
   Genes: RLEG3_RS07495

4. (S)(+)-Allantoin racemase (rxn02761_c0), EC 5.1.99.3
   Allantoin <-> (R)-Allantoin  (cytosol)
   Genes: RLEG3_RS14610

5. AMP phosphoribohydrolase (rxn00131_c0), EC 3.2.2.4
   H2O + AMP <-> ribose-5-phosphate + Adenine  (cytosol)
   Genes: RLEG3_RS05845

6. Adenine aminohydrolase (rxn00926_c0), EC 3.5.4.2
   H2O + H+ + Adenine -> NH3 + HYXN  (cytosol)
   Genes: RLEG3_RS20260 and RLEG3_RS17625 and RLEG3_RS15480 and RLEG3_RS08110

7. IMP:diphosphate phospho-D-ribosyltransferase (rxn00836_c0), EC 2.4.2.8
   PRPP + HYXN -> PPi + H+ + IMP  (cytosol)
   Genes: RLEG3_RS19635

8. IMP:L-aspartate ligase (GDP-forming) (rxn00838_c0), EC 6.3.4.4
   GTP + L-Aspartate + IMP -> Phosphate + GDP + 2 H+ + Adenylosuccinate  (cytosol)
   Genes: RLEG3_RS16675

9. N6-(1,2-dicarboxyethyl)AMP AMP-lyase (fumarate-forming) (rxn00800_c0), EC 4.3.2.2
   Adenylosuccinate <-> AMP + Fumarate  (cytosol)
   Genes: RLEG3_RS10930

10. 1-(5'-Phosphoribosyl)-5-amino-4-(N-succinocarboxamide)-imidazole AMP-lyase (rxn03136_c0), EC 4.3.2.2
   SAICAR <-> H+ + Fumarate + AICAR  (cytosol)
   Genes: RLEG3_RS10930

11. 10-Formyltetrahydrofolate:5'-phosphoribosyl-5-amino-4-imidazolecarboxamide formyltransferase (rxn03137_c0), EC 2.1.2.3
   10-Formyltetrahydrofolate + AICAR <-> Tetrahydrofolate + FAICAR  (cytosol)
   Genes: RLEG3_RS21355

12. 10-Formyltetrahydrofolate:5'-phosphoribosylglycinamide formyltransferase (rxn03004_c0), EC 2.1.2.2
   10-Formyltetrahydrofolate + GAR <-> H+ + Tetrahydrofolate + N-Formyl-GAR  (cytosol)
   Genes: RLEG3_RS06450

13. 5'-Phosphoribosylformylglycinamide:L-glutamine amido-ligase (ADP-forming) (rxn03084_c0), EC 6.3.5.3
   H2O + ATP + L-Glutamine + N-Formyl-GAR -> ADP + Phosphate + L-Glutamate + H+ + 5'-Phosphoribosylformylglycinamidine  (cytosol)
   Genes: RLEG3_RS10995 and RLEG3_RS10970 and RLEG3_RS10965

14. 2-(Formamido)-N1-(5-phosphoribosyl)acetamidine cyclo-ligase (ADP-forming) (rxn02937_c0), EC 6.3.3.1
   ATP + 5'-Phosphoribosylformylglycinamidine <-> ADP + Phosphate + H+ + AIR  (cytosol)
   Genes: RLEG3_RS06455

15. IMP 1,2-hydrolase (decyclizing) (rxn00832_c0), EC 2.1.2.3, 3.5.4.10
   H2O + IMP <-> FAICAR  (cytosol)
   Genes: RLEG3_RS21355

16. Inosine 5'-monophosphate phosphohydrolase (rxn00831_c0), EC 3.1.3.5, 3.1.3.99
   H2O + IMP -> Phosphate + Inosine  (cytosol)
   Genes: RLEG3_RS18380

17. inosine:phosphate alpha-D-ribosyltransferase (rxn01358_c0), EC 2.4.2.1, 2.4.2.15
   Phosphate + Inosine <-> HYXN + Ribose 1-phosphate  (cytosol)
   Genes: RLEG3_RS22645 and RLEG3_RS03050

18. hypoxanthine:NAD+ oxidoreductase (rxn01297_c0), EC 1.17.1.4
   H2O + NAD + HYXN <-> NADH + H+ + XAN  (cytosol)
   Genes: (RLEG3_RS31735 and RLEG3_RS23705 and RLEG3_RS17480) or RLEG3_RS15625 or RLEG3_RS15620 or RLEG3_RS15620

19. xanthine:NAD+ oxidoreductase (rxn01522_c0), EC 1.1.1.204, 1.17.1.4
   H2O + NAD + XAN -> NADH + H+ + Urate  (cytosol)
   Genes: (RLEG3_RS17480 and RLEG3_RS31735 and RLEG3_RS23705) or (RLEG3_RS15625 and RLEG3_RS15620)

20. Xanthosine ribohydrolase (rxn01545_c0), EC 3.2.2.1, 3.2.2.8
   H2O + Xanthosine <-> D-Ribose + XAN  (cytosol)
   Genes: RLEG3_RS00045 and RLEG3_RS17620 and RLEG3_RS12055

21. Adenosine ribohydrolase (rxn00927_c0), EC 3.2.2.1, 3.2.2.7, 3.2.2.8
   H2O + Adenosine <-> D-Ribose + Adenine  (cytosol)
   Genes: RLEG3_RS00045 and RLEG3_RS17620 and RLEG3_RS12055

22. Inosine ribohydrolase (rxn01299_c0), EC 3.2.2.1, 3.2.2.2, 3.2.2.8
   H2O + Inosine <-> D-Ribose + HYXN  (cytosol)
   Genes: RLEG3_RS00045 and RLEG3_RS17620 and RLEG3_RS12055

23. Guanosine ribohydrolase (rxn01226_c0), EC 3.2.2.1, 3.2.2.8
   H2O + Guanosine <-> D-Ribose + Guanine  (cytosol)
   Genes: RLEG3_RS00045 and RLEG3_RS17620 and RLEG3_RS12055

24. guanosine:phosphate alpha-D-ribosyltransferase (rxn01548_c0), EC 2.4.2.1, 2.4.2.15
   Phosphate + Guanosine <-> Guanine + Ribose 1-phosphate  (cytosol)
   Genes: RLEG3_RS22645 and RLEG3_RS03050

25. GMP:diphosphate 5-phospho-alpha-D-ribosyltransferase (rxn00915_c0), EC 2.4.2.22, 2.4.2.7, 2.4.2.8
   PRPP + Guanine -> PPi + H+ + GMP  (cytosol)
   Genes: RLEG3_RS19635 or RLEG3_RS07870

26. Guanosine 5'-monophosphate phosphohydrolase (rxn00913_c0), EC 3.1.3.5
   H2O + GMP -> Phosphate + Guanosine  (cytosol)
   Genes: RLEG3_RS18380

27. ATP:GMP phosphotransferase (rxn00239_c0), EC 2.7.4.8
   ATP + H+ + GMP <-> ADP + GDP  (cytosol)
   Genes: RLEG3_RS06275 and RLEG3_RS22455

28. Deoxyguanosine:orthophosphate ribosyltransferase (rxn01446_c0), EC 2.4.2.1, 2.4.2.4
   Phosphate + Deoxyguanosine <-> Guanine + deoxyribose-1-phosphate  (cytosol)
   Genes: RLEG3_RS22645 and RLEG3_RS03050

29. Guanine aminohydrolase (rxn01225_c0), EC 3.5.4.3
   H2O + H+ + Guanine -> NH3 + XAN  (cytosol)
   Genes: RLEG3_RS15660 and RLEG3_RS31705

30. XMP:pyrophosphate phosphoribosyltransferase (rxn01544_c0), EC 2.4.2.22, 2.4.2.8
   PRPP + XAN -> PPi + H+ + XMP  (cytosol)
   Genes: RLEG3_RS19635 or RLEG3_RS07870

31. Xanthosine-5'-phosphate:L-glutamine amido-ligase (AMP-forming) (rxn00917_c0), EC 6.3.5.2
   H2O + ATP + L-Glutamine + XMP -> PPi + AMP + L-Glutamate + 3 H+ + GMP  (cytosol)
   Genes: RLEG3_RS23200

32. Xanthosine 5'-phosphate phosphohydrolase (rxn01961_c0), EC 3.1.3.5
   H2O + XMP -> Phosphate + Xanthosine  (cytosol)
   Genes: RLEG3_RS18380

33. Xanthosine:orthophosphate ribosyltransferase (rxn01649_c0), EC 2.4.2.-, 2.4.2.1
   Phosphate + Xanthosine <-> XAN + Ribose 1-phosphate  (cytosol)
   Genes: RLEG3_RS22645 and RLEG3_RS03050

34. Adenosine:phosphate alpha-D-ribosyltransferase (rxn01138_c0), EC 2.4.2.1
   Phosphate + Adenosine <-> Adenine + Ribose 1-phosphate  (cytosol)
   Genes: RLEG3_RS22645 and RLEG3_RS03050

35. AMP:diphosphate phospho-D-ribosyltransferase (rxn00139_c0), EC 2.4.2.7, 2.4.2.8
   PRPP + Adenine -> PPi + AMP + H+  (cytosol)
   Genes: RLEG3_RS15195

36. Deoxyadenosine:orthophosphate ribosyltransferase (rxn01859_c0), EC 2.4.2.1
   Phosphate + Deoxyadenosine <-> Adenine + deoxyribose-1-phosphate  (cytosol)
   Genes: RLEG3_RS22645 and RLEG3_RS03050

37. Deoxyinosine:orthophosphate ribosyltransferase (rxn01985_c0), EC 2.4.2.1, 2.4.2.4
   Phosphate + Deoxyinosine <-> HYXN + deoxyribose-1-phosphate  (cytosol)
   Genes: RLEG3_RS22645 and RLEG3_RS03050

38. IMP:NAD+ oxidoreductase (rxn00834_c0), EC 1.1.1.205
   H2O + NAD + IMP <-> NADH + H+ + XMP  (cytosol)
   Genes: RLEG3_RS02490

39. 1-(5-Phospho-D-ribosyl)-5-amino-4-imidazolecarboxylate carboxy-lyase (rxn02938_c0), EC 4.1.1.21
   H+ + 5'-Phosphoribosyl-4-carboxy-5-aminoimidazole -> CO2 + AIR  (cytosol)
   Genes: (RLEG3_RS18225 and RLEG3_RS18220) or RLEG3_RS18225 or RLEG3_RS18220

40. 2'-Deoxyguanosine 5'-monophosphate phosphohydrolase (rxn01445_c0), EC 3.1.3.5
   H2O + dGMP -> Phosphate + Deoxyguanosine  (cytosol)
   Genes: RLEG3_RS18380

41. dGTP triphosphohydrolase (rxn01352_c0), EC 3.1.5.1
   H2O + dGTP <-> Deoxyguanosine + Triphosphate  (cytosol)
   Genes: RLEG3_RS08540

42. rxn04457 (rxn04457_c0)
   5-Hydroxy-2-oxo-4-ureido-2,5-dihydro-1H-imidazole-5-carboxylate -> CO2 + (R)-Allantoin  (cytosol)

43. 5-phosphoribosylamine:diphosphate phospho-alpha-D-ribosyltransferase (glutamate-amidating) (rxn00790_c0), EC 2.4.2.14
   H2O + L-Glutamine + PRPP -> PPi + L-Glutamate + H+ + 5-Phosphoribosylamine  (cytosol)
   Genes: RLEG3_RS06185

44. 5-Phospho-D-ribosylamine:glycine ligase (ADP-forming) (rxn02895_c0), EC 6.3.4.13
   ATP + Glycine + 5-Phosphoribosylamine -> ADP + Phosphate + H+ + GAR  (cytosol)
   Genes: RLEG3_RS03030

45. ATP:GDP phosphotransferase (rxn00237_c0), EC 2.7.4.6
   ATP + GDP <-> ADP + GTP  (cytosol)
   Genes: RLEG3_RS06360

46. Adenosine 5'-monophosphate phosphohydrolase (rxn00132_c0), EC 3.1.3.5
   H2O + AMP -> Phosphate + Adenosine  (cytosol)
   Genes: RLEG3_RS18380

47. Adenosine aminohydrolase (rxn01137_c0), EC 3.5.4.4
   H2O + H+ + Adenosine -> NH3 + Inosine  (cytosol)
   Genes: RLEG3_RS22670

48. ATP:(d)GMP phosphotransferase (rxn01509_c0), EC 2.7.4.12, 2.7.4.8
   ATP + H+ + dGMP <-> ADP + dGDP  (cytosol)
   Genes: RLEG3_RS06275 and RLEG3_RS22455

49. ATP:dGDP phosphotransferase (rxn01353_c0), EC 2.7.4.6
   ATP + dGDP <-> ADP + dGTP  (cytosol)
   Genes: RLEG3_RS06360

50. 1-(5-Phosphoribosyl)-5-amino-4-carboxyimidazole:L-aspartate ligase (ADP-forming) (rxn03147_c0), EC 6.3.2.6
   ATP + L-Aspartate + 5'-Phosphoribosyl-4-carboxy-5-aminoimidazole -> ADP + Phosphate + H+ + SAICAR  (cytosol)
   Genes: RLEG3_RS10960 and RLEG3_RS17595

51. ATP:IDP phosphotransferase (rxn00515_c0), EC 2.7.4.6
   ATP + IDP <-> ADP + ITP  (cytosol)
   Genes: RLEG3_RS06360

52. ADPribose ribophosphohydrolase (rxn00775_c0), EC 3.6.1.-, 3.6.1.13, 3.6.1.21
   H2O + ADPribose -> AMP + 2 H+ + ribose-5-phosphate  (cytosol)
   Genes: RLEG3_RS06100

53. 2'-Deoxyadenosine 5'-diphosphate:oxidized-thioredoxin 2'-oxidoreductase (rxn05231_c0), EC 1.17.4.1
   ADP + trdrd -> H2O + dADP + trdox  (cytosol)
   Genes: RLEG3_RS19260 and RLEG3_RS19265 and RLEG3_RS19270

54. ATP:dAMP phosphotransferase (rxn01127_c0), EC 2.7.4.11, 2.7.4.3
   ATP + H+ + dAMP <-> ADP + dADP  (cytosol)
   Genes: RLEG3_RS07495

55. ATP:dADP phosphotransferase (rxn00839_c0), EC 2.7.4.6
   ATP + dADP <-> ADP + dATP  (cytosol)
   Genes: RLEG3_RS06360

56. ATP:sulfate adenylyltransferase (rxn00379_c0), EC 2.7.7.4
   ATP + Sulfate <-> PPi + APS  (cytosol)
   Genes: RLEG3_RS04745 or RLEG3_RS04740

57. ATP:GTP 3'-diphosphotransferase (rxn00303_c0), EC 2.7.6.5
   ATP + GTP <-> AMP + 2 H+ + Guanosine 5'-triphosphate,3'-diphosphate  (cytosol)
   Genes: RLEG3_RS05990

58. ATP diphosphate-lyase (cyclizing; 3',5'-cyclic-AMP-forming) (rxn00065_c0), EC 4.6.1.1
   ATP -> PPi + H+ + cAMP  (cytosol)
   Genes: (RLEG3_RS12105 and RLEG3_RS18655 and RLEG3_RS12610 and RLEG3_RS12265 and RLEG3_RS04330 and RLEG3_RS24535 and RLEG3_RS00610 and RLEG3_RS18660 and RLEG3_RS13515 and RLEG3_RS28215 and RLEG3_RS29860 and RLEG3_RS12605 and RLEG3_RS19155 and RLEG3_RS14115 and RLEG3_RS17005 and RLEG3_RS28835 and RLEG3_RS18550 and RLEG3_RS04335 and RLEG3_RS06485 and RLEG3_RS10095 and RLEG3_RS09335 and RLEG3_RS13295 and RLEG3_RS12205 and RLEG3_RS28300 and RLEG3_RS10390 and RLEG3_RS17000 and RLEG3_RS10015 and RLEG3_RS19255 and RLEG3_RS00445 and RLEG3_RS13445) or (RLEG3_RS12105 and RLEG3_RS18655 and RLEG3_RS12610 and RLEG3_RS24535 and RLEG3_RS04330 and RLEG3_RS12265 and RLEG3_RS00610 and RLEG3_RS18660 and RLEG3_RS13515 and RLEG3_RS28215 and RLEG3_RS29860 and RLEG3_RS12605 and RLEG3_RS19155 and RLEG3_RS14115 and RLEG3_RS17005 and RLEG3_RS28835 and RLEG3_RS18550 and RLEG3_RS04335 and RLEG3_RS06485 and RLEG3_RS10095 and RLEG3_RS09335 and RLEG3_RS13295 and RLEG3_RS12205 and RLEG3_RS28300 and RLEG3_RS10390 and RLEG3_RS17000 and RLEG3_RS10015 and RLEG3_RS19255 and RLEG3_RS00445 and RLEG3_RS13445)

59. Urea amidohydrolase (rxn00101_c0), EC 3.5.1.5
   H2O + 2 H+ + Urea -> CO2 + 2 NH3  (cytosol)
   Genes: (RLEG3_RS16500 and RLEG3_RS16485 and RLEG3_RS16510) or (RLEG3_RS16460 and RLEG3_RS16470 and RLEG3_RS16515 and RLEG3_RS16465)

60. 2',3'-Cyclic AMP 3'-nucleotidohydrolase (rxn02521_c0), EC 3.1.4.16
   H2O + 2',3'-Cyclic AMP -> H+ + 3'-AMP  (cytosol)
   Genes: RLEG3_RS07930

61. 2',3'-Cyclic GMP 3'-nucleotidohydrolase (rxn03483_c0), EC 3.1.4.16
   H2O + 2',3'-Cyclic GMP -> H+ + Gp  (cytosol)
   Genes: RLEG3_RS07930

62. 2'-Deoxyadenosine 5'-monophosphate phosphohydrolase (rxn01507_c0), EC 3.1.3.5
   H2O + dAMP -> Phosphate + Deoxyadenosine  (cytosol)
   Genes: RLEG3_RS18380

63. Deoxyadenosine aminohydrolase (rxn01858_c0), EC 3.5.4.4
   H2O + H+ + Deoxyadenosine -> NH3 + Deoxyinosine  (cytosol)
   Genes: RLEG3_RS22670

64. 2'-Deoxyguanosine 5'-diphosphate:oxidized-thioredoxin 2'-oxidoreductase (rxn05233_c0), EC 1.17.4.1
   GDP + trdrd -> H2O + dGDP + trdox  (cytosol)
   Genes: RLEG3_RS19260 and RLEG3_RS19265 and RLEG3_RS19270